Pentose and glucuronate interconversions in Bacillus cereus BAG5X12 1
Subsystem of AGORA2 Bacillus cereus BAG5X12 1, a genome-scale metabolic model of Bacillus cereus BAG5X12 1, version 2.01. It holds 15 reactions and 28 genes.

reaction | equation | compartment | EC | gene rule | PMID
ABTOXy: L-arabinitol:NADP oxidoreductase | L-arabinitol + NADP+ <=> L-arabinose + H+ + NADPH | cytosol | 1.1.1.21 | IEG_RS04320 or IEG_RS23565 or IEG_RS27285 | -
ARAI: L-arabinose isomerase | L-arabinose <=> L-Ribulose | cytosol | 5.3.1.4 | IEG_RS26670 or IEG_RS09790 or WP_000138690.1 | -
DDGLK: 2-dehydro-3-deoxygluconokinase | 2-Dehydro-3-deoxy-D-gluconate + ATP => 2-Dehydro-3-deoxy-D-gluconate 6-phosphate + ADP + H+ | cytosol | 2.7.1.178, 2.7.1.45 | IEG_RS20505 | -
DRIBI: D ribose aldose ketose isomerase | D-ribose <=> D-ribulose | cytosol | - | IEG_RS18035 | -
GDPGALP: GDP-L-galactose phosphorylase | phosphate + GDP-L-galactose <=> D-galactopyranose 1-phosphate + GDP + H+ | cytosol | - | WP_000439315.1 | -
GLACOR: L-Galactono-1,4-lactone:oxygen 3-oxidoreductase | L-Galactono-1,4-lactone + O2 <=> L-ascorbate + Hydrogen peroxide + H+ | cytosol | - | WP_001228100.1 or WP_000860362.1 | -
GLHAH: D-Galactono-1,4-lactone hydroxyacylhydrolase | gamma-D-Galactonolactone + H2O <=> D-Galactonate + H+ | cytosol | - | WP_002103942.1 | -
GLRNTPT: ATP:D-galacturonate 1-phosphotransferase | ATP + D-Galacturonate <=> ADP + D-Galacturonate 1-phosphate | cytosol | - | WP_000106112.1 or WP_000537088.1 or WP_001080548.1 or IEG_RS09670 or IEG_RS09360 or IEG_RS08760 | -
GUI1: glucuronate isomerase (D-glucuronate) | D-glucuronate <=> D-Fructuronate | cytosol | 5.3.1.12 | WP_000402299.1 | -
GUI2: glucuronate isomerase (D-galacturonate) | D-Galacturonate <=> D-Tagaturonate | cytosol | 5.3.1.12 | WP_000402299.1 | -
PRKIN: ATP:D-ribulose-5-phosphate 1-phosphotransferase | ATP + D-ribulose 5-phosphate(2-) <=> ADP + H+ + D-Ribulose 1,5-bisphosphate | cytosol | 2.7.1.19 | WP_000359533.1 | -
RB5PE: L-ribulose-5-phosphate 3-epimerase | L-Ribulose 5-phosphate <=> L-Xylulose 5-phosphate | cytosol | 5.1.3.22, 5.-.-.- | 1053190.3.1077_38.peg | -
UCPGPT: UDP galactose:undecaprenyl-phosphate galactose phosphotransferase | Undecaprenyl phosphate + UDP-D-galactose(2-) <=> alpha-D-Galactosyl-diphosphoundecaprenol + UMP | cytosol | - | IEG_RS16335 or IEG_RS24535 | -
UDPGDr: UDPglucoseNAD+ oxidoreductase | H2O + 2 NAD+ + UDPglucose <=> 3 H+ + 2 NADH + UDP-D-glucuronate | cytosol | 1.1.1.22 | IEG_RS24170 or IEG_RS21865 or WP_000704920.1 | -
XYLI1: xylose isomerase | aldehydo-D-xylose <=> D-xylulose | cytosol | 5.3.1.5 | IEG_RS22735 or WP_000103658.1 | -